One subsystem of AGORA2 Escherichia coli O91 H21 str B2F1, a genome-scale metabolic model of Escherichia coli O91 H21 str B2F1, version 2.01: 10 reactions and 8 genes.

1. acetyl-CoA C-acyltransferase (butanoyl-CoA) (r), EC 2.3.1.16
   Acetyl-CoA + Butanoyl-CoA <-> 3-Oxohexanoyl-CoA + Coenzyme A  (cytosol)
   Genes: (KEO_RS0122665 or KEO_RS0101540 or KEO_RS0108470) or (KEO_RS0122665 or KEO_RS0108470 or KEO_RS0107665 or KEO_RS0101540)

2. acetyl-CoA C-acyltransferase (hexanoyl-CoA) (r), EC 2.3.1.16
   Acetyl-CoA + Hexanoyl-CoA (n-C6:0CoA) <-> 3-Oxooctanoyl-CoA + Coenzyme A  (cytosol)
   Genes: KEO_RS0101540 or KEO_RS0108470 or KEO_RS0122665

3. acetyl-CoA C-acyltransferase (octanoyl-CoA) (r), EC 2.3.1.16
   Acetyl-CoA + Octanoyl-CoA (n-C8:0CoA) <-> 3-Oxodecanoyl-CoA + Coenzyme A  (cytosol)
   Genes: KEO_RS0101540 or KEO_RS0108470 or KEO_RS0122665

4. acetyl-CoA C-acyltransferase (decanoyl-CoA) (r), EC 2.3.1.16
   Acetyl-CoA + Decanoyl-CoA (n-C10:0CoA) <-> 3-Oxododecanoyl-CoA + Coenzyme A  (cytosol)
   Genes: KEO_RS0122665 or KEO_RS0108470 or KEO_RS0101540

5. acetyl-CoA C-acyltransferase (dodecanoyl-CoA) (r), EC 2.3.1.16
   Acetyl-CoA + Dodecanoyl-CoA (n-C12:0CoA) <-> 3-Oxotetradecanoyl-CoA + Coenzyme A  (cytosol)
   Genes: KEO_RS0122665 or KEO_RS0101540 or KEO_RS0108470

6. acetyl-CoA C-acyltransferase (tetradecanoyl-CoA) (r), EC 2.3.1.16
   Acetyl-CoA + Tetradecanoyl-CoA (n-C14:0CoA) <-> 3-oxopalmitoyl-CoA(4-) + Coenzyme A  (cytosol)
   Genes: KEO_RS0101540 or KEO_RS0108470 or KEO_RS0122665

7. Acetyl Coenzyme A Acp Transacylase, EC 2.3.1.38
   acyl carrier protein + Acetyl-CoA <-> Acetyl-ACP + Coenzyme A  (cytosol)
   Genes: KEO_RS0124320 and KEO_RS0124300

8. Butyrobetainyl-CoA conversion to crotonobetainyl-CoA
   gamma-butyrobetainyl-CoA + Nicotinamide adenine dinucleotide <-> crotonobetainyl-CoA + proton + Nicotinamide adenine dinucleotide - reduced  (cytosol)

9. crotonobetainyl-CoA: carnitine CoA transferase, EC 2.8.3.21
   L-Carnitine + crotonobetainyl-CoA <-> L-Carnitinyl-CoA + crotonobetaine  (cytosol)
   Genes: KEO_RS0119375

10. Malonyl Coenzyme A-Acp Transacylase, EC 2.3.1.85
   acyl carrier protein + Malonyl-CoA <-> Coenzyme A + Malonyl-[acyl-carrier protein]  (cytosol)
   Genes: KEO_RS0124305

Subsystem: Fatty acid oxidation